79604.0 (lanl/friendlyNets): Folate biosynthesis
Organism: Denitrobacterium detoxificans
10 reactions and 5 genes.
The model file names no subsystems; reactions are grouped by the subsystem or pathway that their identifiers have in BiGG, VMH, KEGG or MetaCyc, so a group may be only a fragment of its pathway.

- ABEE + 2-Amino-4-hydroxy-6-hydroxymethyl-7-8-dihydropteridinediphosphate → PPi + H+ + Dihydropteroate in the cytosol. 2-amino-4-hydroxy-6-hydroxymethyl-7,8-dihydropteridine-diphosphate:4-aminobenzoate 2-amino-4-hydroxydihydropteridine-6-methenyltransferase (EC 2.5.1.15), encoded by WP_066660530.1.
- 6-hydroxymethyl dihydropterin + ABEE ⇌ H2O + Dihydropteroate in the cytosol. 2-amino-4-hydroxy-6-hydroxymethyl-7,8-dihydropteridine:4-aminobenzoate 2-amino-4-hydroxydihydropteridine-6-methenyltransferase (EC 2.5.1.15), encoded by WP_066660530.1.
- ATP + L-Glutamate + Dihydropteroate → Dihydrofolate + ADP + Phosphate + H+ in the cytosol. 7,8-dihydropteroate:L-glutamate ligase (ADP-forming) (EC 6.3.2.12, 6.3.2.17), encoded by WP_240480576.1 and WP_240480576.1.
- L-Glutamine + Chorismate ⇌ ADC + L-Glutamate in the cytosol. chorismate:L-glutamine aminotransferase (EC 2.6.1.85), encoded by WP_143117289.1.
- ATP + L-Glutamate + Tetrahydrofolate → THF-L-glutamate + ADP + Phosphate + H+ in the cytosol. Tetrahydrofolate:L-glutamate gamma-ligase (ADP-forming) (EC 6.3.2.17), encoded by WP_240480576.1.
- H2O + GTP → Formamidopyrimidine nucleoside triphosphate in the cytosol. GTP 8,9-hydrolase (EC 3.5.4.16), encoded by WP_066664768.1.
- Formamidopyrimidine nucleoside triphosphate + H2O ⇌ 2,5-Diaminopyrimidine nucleoside triphosphate + Formate + H+ in the cytosol. formamidopyrimidine nucleoside triphosphate amidohydrolase (EC 3.5.4.16), encoded by WP_066664768.1.
- 2,5-Diaminopyrimidine nucleoside triphosphate ⇌ 2,5-Diamino-6-(5'-triphosphoryl-3',4'-trihydroxy-2'-oxopentyl)- amino-4-oxopyrimidine in the cytosol. 2,5-Diaminopyrimidine nucleoside triphosphate mutase (EC 3.5.4.16), encoded by WP_066664768.1.
- 2,5-Diamino-6-(5'-triphosphoryl-3',4'-trihydroxy-2'-oxopentyl)- amino-4-oxopyrimidine → 7,8-Dihydroneopterin 3'-triphosphate + H2O in the cytosol. 2-Amino-4-hydroxy-6-(erythro-1,2,3-trihydroxypropyl) dihydropteridine triphosphate hydrolase (EC 3.5.4.16), encoded by WP_066664768.1.
- Base Q + 2 NADP ⇌ 7-Cyano-7-deazaguanine + 2 NADPH + 3 H+ in the cytosol. 7-aminomethyl-7-carbaguanine:NADP+ oxidoreductase (EC 1.7.1.13), encoded by WP_066663418.1.